C_acetobutylicum (DriesClose/Validation-PaRMMoSaHN): Spodoptera littoralis pheromone biosynthesis
Organism: an organism or community that the file does not name
35 reactions and 4 genes.

reaction | equation | compartment | EC | gene rule | PMID
rxn02181_c0: 3-Hydroxypropionyl-CoA hydro-lyase | 3-Hydroxypropanoyl-CoA ⇌ H2O + Acrylyl-CoA | cytosol | 4.2.1.116 | BCPNCO_13905 | -
rxn02804_c0: myristoyl-CoA:acetylCoA C-myristoyltransferase | Acetyl-CoA + Myristoyl-CoA ⇌ CoA + 3-Oxopalmitoyl-CoA | cytosol | 2.3.1.9, 2.3.1.16 | BCPNCO_14705 or BCPNCO_19510 | -
rxn03239_c0: (S)-3-Hydroxyhexadecanoyl-CoA:NAD+ oxidoreductase | NAD + (S)-3-Hydroxyhexadecanoyl-CoA ⇌ H+ + NADH + 3-Oxopalmitoyl-CoA | cytosol | 1.1.1.35 | BCPNCO_13885 | -
rxn02888_c0: 3-Hydroxyisopentyl-CoA hydro-lyase | 3-Hydroxyisovaleryl-CoA ⇌ H2O + H+ + Dimethylacryloyl-CoA | cytosol | 4.2.1.17 | BCPNCO_13905 | -
rxn02911_c0: (S)-3-Hydroxydodecanoyl-CoA hydro-lyase | (S)-3-Hydroxydodecanoyl-CoA ⇌ H2O + (2E)-Dodecenoyl-CoA | cytosol | 4.2.1.74 | BCPNCO_13905 | -
rxn02934_c0: (2S,3S)-3-Hydroxy-2-methylbutanoyl-CoA hydro-liase | 2-methyl-3-hydroxy-butyryl-CoA ⇌ H2O + Tiglyl-CoA | cytosol | 4.2.1.17 | BCPNCO_13905 | -
rxn13450_c0: Enoyl-CoA-hydratase-1 | H2O + H+ + Tiglyl-CoA ⇌ 3-Hydroxy-2-methyl-butyryl-CoA | cytosol | 4.2.1.17 | BCPNCO_13905 | -
rxn02949_c0: (S)-3-Hydroxyisobutyryl-CoA hydro-lyase | H2O + Methacrylyl-CoA ⇌ (S)-3-Hydroxyisobutyryl-CoA | cytosol | 4.2.1.17 | BCPNCO_13905 | -
rxn03240_c0: (S)-3-Hydroxyhexadecanoyl-CoA hydro-lyase | (S)-3-Hydroxyhexadecanoyl-CoA ⇌ H2O + (2E)-Hexadecenoyl-CoA | cytosol | 4.2.1.74 | BCPNCO_13905 | -
rxn03242_c0: (S)-3-Hydroxydodecanoyl-CoA:NAD+ oxidoreductase | NAD + (S)-3-Hydroxydodecanoyl-CoA ⇌ H+ + NADH + 3-Oxododecanoyl-CoA | cytosol | 1.1.1.35 | BCPNCO_13885 | -
rxn03244_c0: (S)-Hydroxydecanoyl-CoA:NAD+ oxidoreductase | NAD + (S)-Hydroxydecanoyl-CoA ⇌ H+ + NADH + 3-Oxodecanoyl-CoA | cytosol | 1.1.1.35 | BCPNCO_13885 | -
rxn03245_c0: (S)-Hydroxydecanoyl-CoA hydro-lyase | (S)-Hydroxydecanoyl-CoA ⇌ H2O + (2E)-Decenoyl-CoA | cytosol | 4.2.1.74 | BCPNCO_13905 | -
rxn03246_c0: (S)-Hydroxyoctanoyl-CoA:NAD+ oxidoreductase | NAD + (S)-Hydroxyoctanoyl-CoA ⇌ H+ + NADH + 3-Oxooctanoyl-CoA | cytosol | 1.1.1.35 | BCPNCO_13885 | -
rxn03247_c0: (S)-Hydroxyoctanoyl-CoA hydro-lyase | (S)-Hydroxyoctanoyl-CoA ⇌ H2O + (2E)-Octenoyl-CoA | cytosol | 4.2.1.74 | BCPNCO_13905 | -
rxn03249_c0: (S)-Hydroxyhexanoyl-CoA:NAD+ oxidoreductase | NAD + (S)-Hydroxyhexanoyl-CoA ⇌ H+ + NADH + 3-Oxohexanoyl-CoA | cytosol | 1.1.1.35 | BCPNCO_13885 | -
rxn03250_c0: (S)-Hydroxyhexanoyl-CoA hydro-lyase | (S)-Hydroxyhexanoyl-CoA ⇌ H2O + (2E)-Hexenoyl-CoA | cytosol | 4.2.1.74 | BCPNCO_13905 | -
rxn04274_c0: cis-2-Methyl-5-isopropylhexa-2,5-dienoyl-CoA hydro-lyase | H2O + cis-2-Methyl-5-isopropylhexa-2,5-dienoyl-CoA ⇌ 3-Hydroxy-2,6-dimethyl-5-methylene-heptanoyl-CoA | cytosol | 4.2.1.17 | BCPNCO_13905 | -
rxn04275_c0: trans-2-Methyl-5-isopropylhexa-2,5-dienoyl-CoA hydro-lyase | H2O + trans-2-Methyl-5-isopropylhexa-2,5-dienoyl-CoA ⇌ 3-Hydroxy-2,6-dimethyl-5-methylene-heptanoyl-CoA | cytosol | 4.2.1.17 | BCPNCO_13905 | -
rxn04751_c0: (3S)-3-hydroxyacyl-CoA hydro-lyase | H2O + 5-Carboxy-2-pentenoyl-CoA ⇌ H+ + (3S)-3-Hydroxyadipyl-CoA | cytosol | 4.2.1.17 | BCPNCO_13905 | -
rxn06037_c0: (3S)-3-Hydroxyacyl-CoA:NAD+ oxidoreductase | NAD + (S)-3-Hydroxyacyl-CoA ⇌ H+ + NADH + 3-Oxoacyl-CoA | cytosol | 1.1.1.35 | BCPNCO_13885 | -
rxn06216_c0: (3S)-3-Hydroxyacyl-CoA hydro-lyase | (S)-3-Hydroxyacyl-CoA ⇌ H2O + trans-2-Enoyl-CoA | cytosol | 4.2.1.74 | BCPNCO_13905 | -
rxn06347_c0: (3R)-3-Hydroxyacyl-CoA hydro-lyase | (R)-3-Hydroxyacyl-CoA ⇌ H2O + cis-2,3-Dehydroacyl-CoA | cytosol | 4.2.1.17 | BCPNCO_13905 | -
rxn06777_c0: (S)-3-Hydroxytetradecanoyl-CoA:NAD+ oxidoreductase | H+ + NADH + 3-Oxotetradecanoyl-CoA → NAD + (S)-3-Hydroxytetradecanoyl-CoA | cytosol | 1.1.1.35 | BCPNCO_13885 | -
rxn03241_c0: (S)-3-Hydroxytetradecanoyl-CoA hydro-lyase | (S)-3-Hydroxytetradecanoyl-CoA ⇌ H2O + (2E)-Tetradecenoyl-CoA | cytosol | 4.2.1.74 | BCPNCO_13905 | -
rxn07679_c0: rxn07679 | 3-Hydroxy-OPC8-CoA ⇌ H2O + trans-2-Enoyl-OPC8-CoA | cytosol | 4.2.1.74 | BCPNCO_13905 | -
rxn07680_c0: rxn07680 | NAD + 3-Hydroxy-OPC8-CoA ⇌ H+ + NADH + 3-Oxo-OPC8-CoA | cytosol | 1.1.1.35 | BCPNCO_13885 | -
rxn07683_c0: rxn07683 | 3-Hydroxy-OPC6-CoA ⇌ H2O + trans-2-Enoyl-OPC6-CoA | cytosol | 4.2.1.74 | BCPNCO_13905 | -
rxn07684_c0: rxn07684 | NAD + 3-Hydroxy-OPC6-CoA ⇌ H+ + NADH + 3-Oxo-OPC6-CoA | cytosol | 1.1.1.35 | BCPNCO_13885 | -
rxn07687_c0: rxn07687 | 3-Hydroxy-OPC4-CoA ⇌ H2O + trans-2-Enoyl-OPC4-CoA | cytosol | 4.2.1.74 | BCPNCO_13905 | -
rxn07688_c0: rxn07688 | NAD + 3-Hydroxy-OPC4-CoA ⇌ H+ + NADH + 3-Oxo-OPC4-CoA | cytosol | 1.1.1.35 | BCPNCO_13885 | -
rxn07726_c0: rxn07726 | NAD + (6Z,9Z,12Z,15Z,18Z,21Z)-3-Hydroxytetracosahexa-6,9,12,15,18,21- enoyl-CoA ⇌ H+ + NADH + (6Z,9Z,12Z,15Z,18Z,21Z)-3-Oxotetracosahexa-6,9,12,15,18,21-enoyl-CoA | cytosol | 1.1.1.35, 1.1.1.211 | BCPNCO_13885 | -
rxn07742_c0: rxn07742 | NAD + (6Z,9Z,12Z,15Z,18Z)-3-Hydroxytetracosapenta-6,9,12,15,18-enoyl-CoA ⇌ H+ + NADH + (6Z,9Z,12Z,15Z,18Z)-3-Oxotetracosapenta-6,9,12,15,18-enoyl-CoA | cytosol | 1.1.1.35, 1.1.1.211 | BCPNCO_13885 | -
rxn07882_c0: 3-hydroxy-5-methylhex-4-enoyl-CoA hydro-lyase | H2O + (2E)-5-Methylhexa-2,4-dienoyl-CoA ⇌ 3-Hydroxy-5-methylhex-4-enoyl-CoA | cytosol | 4.2.1.17 | BCPNCO_13905 | -
rxn08413_c0: 3-hydroxyacyl-CoA dehydratase (3-hydroxyoctadecanoyl-CoA) | (S)-3-Hydroxyoctadecanoyl-CoA ⇌ H2O + (2E)-Octadecenoyl-CoA | cytosol | 4.2.1.17 | BCPNCO_13905 | -
rxn11152_c0: Enoyl-CoA hydratase | H2O + H+ + Methacrylyl-CoA ⇌ 3-Hydroxyisobutyryl-CoA | cytosol | 4.2.1.17 | BCPNCO_13905 | -